AGORA2 Escherichia coli KTE59: Pyruvate metabolism
Organism: Escherichia coli KTE59
34 reactions and 86 genes.

1. S-(2-Hydroxyacyl)glutathione hydrolase (2HAGH)
   H2O + S-(2-Hydroxyacyl)glutathione <-> 2-Hydroxy carboxylate + Reduced glutathione  (cytosol)
   Genes: WP_001305312.1

2. Lactoylglutathione Lyase (LGTHL), EC 4.4.1.5
   Reduced glutathione + methylglyoxal -> (R)-S-lactoylglutathionate(1-)  (cytosol)
   Genes: A1SQ_RS13045 or WP_001237802.1
   Rhea 19072; KEGG R02530; MetaNetX MNXR100355

3. Hydroxyacylglutathione Hydrolase (GLYOX), EC 3.1.2.6
   H2O + (R)-S-lactoylglutathionate(1-) -> Reduced glutathione + H+ + D-lactate  (cytosol)
   Genes: (WP_001052741.1 or A1SQ_RS20070) or WP_001305312.1
   Rhea 25248; KEGG R01736; MetaNetX MNXR100353

4. D-Lactate dehydrogenase irreversible (D_LACD), EC 1.1.2.4, 1.1.2.5
   2 Ferricytochrome c + D-lactate -> 2 Ferrocytochrome C + 2 H+ + Pyruvate  (cytosol)
   Genes: A1SQ_RS14020 or WP_000097372.1 or A1SQ_RS10350
   MetaNetX MNXR68632

5. 2-aceto-2-hydroxybutanoate synthase (ACHBS), EC 2.2.1.6
   2-Oxobutanoate + H+ + Pyruvate -> (S)-2-Aceto-2-hydroxybutanoate + CO2  (cytosol)
   Genes: WP_001387298.1 or WP_000168473.1 or WP_000751617.1
   MetaNetX MNXR76182

6. D-Lactate Dehydrogenase (LDH_D), EC 1.1.1.28
   D-lactate + NAD+ <-> H+ + NADH + Pyruvate  (cytosol)
   Genes: (A1SQ_RS10350 or A1SQ_RS14020 or WP_000097372.1) or (A1SQ_RS10350 or WP_000097372.1 or A1SQ_RS14020)
   Rhea 16372; KEGG R00704; MetaNetX MNXR101037

7. pyruvate formate lyase (PFL), EC 2.3.1.54
   CoA + Pyruvate -> Acetyl-CoA + Formate  (cytosol)
   Genes: (A1SQ_RS17050 or A1SQ_RS22770 or A1SQ_RS05135 or A1SQ_RS00315) or (A1SQ_RS16585 or A1SQ_RS00310 or A1SQ_RS17045 or A1SQ_RS22775)
   MetaNetX MNXR4175

8. acetaldehyde dehydrogenase (acetylating) (ACALD), EC 1.2.1.10
   Acetaldehyde + CoA + NAD+ <-> Acetyl-CoA + H+ + NADH  (cytosol)
   Genes: A1SQ_RS14810 or A1SQ_RS08935
   MetaNetX MNXR353

9. Acetyl-CoA:carbon-dioxide ligase (ADP-forming) (ACCOACL), EC 6.4.1.2
   Acetyl-CoA + Carboxybiotin-carboxyl-carrier protein -> Holocarboxylase (biotin covalent bound to Lys residue of apoC) + Malonyl-CoA  (cytosol)
   Genes: A1SQ_RS20205 and A1SQ_RS09465
   MetaNetX MNXR48676

10. Pyruvate-flavodoxin oxidoreductase (EC 1.2.7.-) (POR4), EC 1.2.7.1
   Acetyl-CoA + CO2 + Reduced ferredoxin <-> CoA + Oxidized ferredoxin + H+ + Pyruvate  (cytosol)
   Genes: A1SQ_RS14035
   MetaNetX MNXR84837

11. pyruvate oxidase (POX), EC 1.2.2.2
   H2O + Pyruvate + Ubiquinone-8 -> Acetate + CO2 + Ubiquinol-8  (cytosol)
   Genes: A1SQ_RS16810
   MetaNetX MNXR55841

12. acetate kinase (ACKr), EC 2.7.2.1
   Acetate + ATP <-> Acetyl phosphate + ADP  (cytosol)
   Genes: (A1SQ_RS22740 or A1SQ_RS05130 or A1SQ_RS09565 or WP_000095707.1) or (A1SQ_RS05130 or A1SQ_RS22740 or WP_001298325.1)
   MetaNetX MNXR390

13. acylphosphatase (2) (ACYP_2), EC 3.6.1.7
   Acetyl phosphate + H2O -> Acetate + H+ + phosphate  (cytosol)
   Genes: A1SQ_RS16295
   MetaNetX MNXR461

14. Pyrophosphate:acetate phosphotransferase (PPIACPT)
   Acetate + Diphosphate -> Acetyl phosphate + phosphate  (cytosol)
   Genes: WP_000428628.1 or WP_000240546.1 or A1SQ_RS18675 or A1SQ_RS00960 or WP_000661611.1 or A1SQ_RS19570 or WP_000855406.1 or A1SQ_RS22000 or WP_000037984.1
   MetaNetX MNXR8294

15. phosphotransacetylase (PTAr), EC 2.3.1.8
   Acetyl-CoA + phosphate <-> Acetyl phosphate + CoA  (cytosol)
   Genes: A1SQ_RS09560 or WP_000584522.1 or WP_000086709.1
   MetaNetX MNXR4502

16. pyruvate oxidase (PYROX), EC 1.2.3.3
   H+ + O2 + phosphate + Pyruvate -> Acetyl phosphate + CO2 + Hydrogen peroxide  (cytosol)
   Genes: WP_000815373.1
   MetaNetX MNXR4372

17. Formate-hydrogen lyase (FHL), EC 1.2.1.2, 1.12.1.2
   Formate + H+ -> CO2 + Hydrogen  (cytosol)
   MetaNetX MNXR68996

18. D-lactate dehydrogenase (LDH_D2), EC 1.1.2.4
   D-lactate + Ubiquinone-8 -> Pyruvate + Ubiquinol-8  (cytosol)
   Genes: A1SQ_RS10350 or A1SQ_RS14020 or WP_000097372.1
   MetaNetX MNXR69308

19. L-Citramalyl-CoA hydro-lyase (3SCITMCOAHL)
   (3S)-citramalyl-CoA(5-) <-> H2O + itaconyl-CoA(5-)  (cytosol)
   Genes: A1SQ_RS02205

20. aldehyde dehydrogenase (aminoacetaldehyde, nad[c]) (AACGLYDH), EC 1.2.1.3
   Aminoacetaldehyde + H2O + NAD+ <-> Glycine + 2 H+ + NADH  (cytosol)
   Genes: WP_001075686.1 or WP_000183978.1 or WP_000153502.1 or WP_000115979.1
   MetaNetX MNXR27865

21. (R)-Acetoin racemase (ACTNR)
   (R)-Acetoin <-> (S)-Acetoin  (cytosol)
   Genes: WP_000816280.1 or A1SQ_RS03885

22. (S)-alpha-hydroxyglutarate dehydrogenase (AHGDH)
   NAD+ + (S)-2-Hydroxyglutarate <-> 2-Oxoglutarate + H+ + NADH  (cytosol)
   Genes: WP_001331592.1 or WP_001332164.1

23. 2-Oxogluterate synthase (AKGS), EC 1.2.4.2, 1.8.1.4, 2.3.1.61
   CO2 + NADH + Succinyl-CoA -> 2-Oxoglutarate + CoA + NAD+  (cytosol)
   Genes: (A1SQ_RS23395 or A1SQ_RS17500) or A1SQ_RS23385 or (A1SQ_RS23390 or A1SQ_RS17495)
   MetaNetX MNXR595

24. alcohol dehydrogenase (glycerol) (ALCD19), EC 1.1.1.1
   D-Glyceraldehyde + H+ + NADH <-> Glycerol + NAD+  (cytosol)
   Genes: WP_000061766.1 or WP_000737377.1 or A1SQ_RS14810 or A1SQ_RS19535 or WP_000645197.1 or A1SQ_RS02815 or A1SQ_RS17680 or A1SQ_RS00695 or A1SQ_RS13690 or WP_000135343.1 or WP_001058819.1 or A1SQ_RS21910 or WP_000234743.1
   MetaNetX MNXR68334

25. Dihydroxyacetone phosphotransferase (DHAPT), EC 2.7.1.121
   glycerone + Phosphoenolpyruvate -> Dihydroxyacetone phosphate + Pyruvate  (cytosol)
   Genes: A1SQ_RS15005 or A1SQ_RS15005 or A1SQ_RS15005 or A1SQ_RS15000 or A1SQ_RS15005 or A1SQ_RS14995
   MetaNetX MNXR1539

26. Methylglyoxal Synthase (MGSA), EC 4.2.3.3
   Dihydroxyacetone phosphate -> methylglyoxal + phosphate  (cytosol)
   Genes: WP_001295939.1 or A1SQ_RS16320
   Rhea 17940; KEGG R01016; MetaNetX MNXR101551

27. Lactaldehyde Dehydrogenase (LCADi), EC 1.2.1.22
   H2O + (S)-lactaldehyde + NAD+ -> 2 H+ + L-lactate + NADH  (cytosol)
   Genes: A1SQ_RS02825 or A1SQ_RS22710 or A1SQ_RS13955
   Rhea 14280; KEGG R01446; MetaNetX MNXR101018

28. S lactate acetaldehyde lyase formate forming (LACL)
   L-lactate -> Acetaldehyde + Formate  (cytosol)
   Genes: A1SQ_RS21220

29. L-Lactate dehydrogenase, irreversible (L_LACD)
   2 Ferricytochrome c + L-lactate -> 2 Ferrocytochrome C + 2 H+ + Pyruvate  (cytosol)
   Genes: A1SQ_RS02745

30. L-Lactate dehydrogenase (ubiquinone) (L_LACD2), EC 1.1.2.3
   L-lactate + Ubiquinone-8 -> Pyruvate + Ubiquinol-8  (cytosol)
   Genes: A1SQ_RS02745
   MetaNetX MNXR55668

31. L-Lactate dehydrogenase (menaquinone) (L_LACD3), EC 1.1.2.3
   L-lactate + Menaquinone 8 -> Menaquinol 8 + Pyruvate  (cytosol)
   Genes: A1SQ_RS02745
   MetaNetX MNXR69304

32. Lactaldehyde reductase (glycolaldehyde) (LCAR2)
   glycolaldehyde + H+ + NADH <-> 1,2-Ethanediol + NAD+  (cytosol)
   Genes: A1SQ_RS07170 or WP_001363011.1
   MetaNetX MNXR14888

33. Malic Enzyme (NADP) (ME2), EC 1.1.1.40
   L-malate + NADP+ -> CO2 + NADPH + Pyruvate  (cytosol)
   Genes: A1SQ_RS08895 or WP_000342651.1
   Rhea 18256; KEGG R00216; MetaNetX MNXR101443

34. phosphoenolpyruvate carboxylase (PPC), EC 4.1.1.31
   CO2 + H2O + Phosphoenolpyruvate -> H+ + Oxaloacetate + phosphate  (cytosol)
   Genes: WP_001005584.1 or A1SQ_RS00290

Genes: WP_001305312.1, A1SQ_RS02205, WP_001075686.1, WP_000183978.1, WP_000153502.1, WP_000115979.1, A1SQ_RS14810, A1SQ_RS08935, A1SQ_RS20205, A1SQ_RS09465, WP_001387298.1, WP_000168473.1, WP_000751617.1, A1SQ_RS22740, A1SQ_RS05130, A1SQ_RS09565, WP_000095707.1, WP_001298325.1, WP_000816280.1, A1SQ_RS03885, A1SQ_RS16295, WP_001331592.1, WP_001332164.1, A1SQ_RS23395, A1SQ_RS17500, A1SQ_RS23385, A1SQ_RS23390, A1SQ_RS17495, WP_000061766.1, WP_000737377.1, A1SQ_RS19535, WP_000645197.1, A1SQ_RS02815, A1SQ_RS17680, A1SQ_RS00695, A1SQ_RS13690, WP_000135343.1, WP_001058819.1, A1SQ_RS21910, WP_000234743.1, A1SQ_RS15005, A1SQ_RS15000, A1SQ_RS14995, A1SQ_RS14020, WP_000097372.1, A1SQ_RS10350, WP_001052741.1, A1SQ_RS20070, A1SQ_RS21220, A1SQ_RS02825, A1SQ_RS22710, A1SQ_RS13955, A1SQ_RS07170, WP_001363011.1, A1SQ_RS13045, WP_001237802.1, A1SQ_RS02745, A1SQ_RS08895, WP_000342651.1, WP_001295939.1, A1SQ_RS16320, A1SQ_RS17050, A1SQ_RS22770, A1SQ_RS05135, A1SQ_RS00315, A1SQ_RS16585, A1SQ_RS00310, A1SQ_RS17045, A1SQ_RS22775, A1SQ_RS14035, A1SQ_RS16810, WP_001005584.1, A1SQ_RS00290, WP_000428628.1, WP_000240546.1, A1SQ_RS18675, A1SQ_RS00960, WP_000661611.1, A1SQ_RS19570, WP_000855406.1, A1SQ_RS22000, WP_000037984.1, A1SQ_RS09560, WP_000584522.1, WP_000086709.1, WP_000815373.1